Folate biosynthesis in Thomasclavelia spiroformis
Subsystem of 29348.0 (lanl/friendlyNets), a genome-scale metabolic model of Thomasclavelia spiroformis. It holds 3 reactions and 3 genes.
The model file names no subsystems; reactions are grouped by the subsystem or pathway that their identifiers have in BiGG, VMH, KEGG or MetaCyc, so a group may be only a fragment of its pathway.

1. 2-Amino-4-hydroxy-6-(erythro-1,2,3-trihydroxypropyl) dihydropteridine triphosphate hydrolase (rxn03174_c0), EC 3.5.4.16
   2,5-Diamino-6-(5'-triphosphoryl-3',4'-trihydroxy-2'-oxopentyl)- amino-4-oxopyrimidine => 7,8-Dihydroneopterin 3'-triphosphate + H2O  (cytosol)
   Genes: WP_117604775.1

2. 7,8-dihydropteroate:L-glutamate ligase (ADP-forming) (rxn01603_c0), EC 6.3.2.12, 6.3.2.17
   Dihydropteroate + ATP + L-Glutamate => ADP + Phosphate + H+ + Dihydrofolate  (cytosol)
   Genes: (WP_117605171.1 or WP_117604484.1) and (WP_117605171.1 or WP_117604484.1)

3. Tetrahydrofolate:L-glutamate gamma-ligase (ADP-forming) (rxn00689_c0), EC 6.3.2.17
   ATP + L-Glutamate + Tetrahydrofolate => THF-L-glutamate + ADP + Phosphate + H+  (cytosol)
   Genes: WP_117605171.1 or WP_117604484.1

Genes: WP_117604775.1, WP_117605171.1, WP_117604484.1